One subsystem of KBase model GCF_000166395.1, a genome-scale metabolic model of Leadbetterella byssophila DSM 17132: 7 reactions and 6 genes.
The model file names no subsystems; reactions are grouped by the subsystem or pathway that their identifiers have in BiGG, VMH, KEGG or MetaCyc, so a group may be only a fragment of its pathway.

1. succinate dehyrdogenase
   FADH2 + Ubiquinone-8 => FAD + H+ + Ubiquinol-8  (cytosol)
   Genes: LBYS_RS10175 and LBYS_RS10170

2. quinone reductase, EC 1.6.5.2, 1.6.5.3
   NADH + H+ + 2-Demethylmenaquinone 8 => NAD + 2-Demethylmenaquinol 8  (cytosol)
   Genes: LBYS_RS12745

3. Glucose dehydrogenase (ubiquinone-8 as acceptor)
   H2O [cytosol] + D-Glucose [cytosol] + Ubiquinone-8 [extracellular space] => H+ [cytosol] + GLCN [cytosol] + Ubiquinol-8 [extracellular space]
   Genes: LBYS_RS08950

4. lactate oxidation, EC 1.1.2.3
   L-Lactate + Ubiquinone-8 => Pyruvate + Ubiquinol-8  (cytosol)
   Genes: LBYS_RS11645

5. NADH dehydrogenase (menaquinone-8 & 0 protons), EC 1.6.5.3
   NADH + H+ + Menaquinone 8 => NAD + Menaquinol 8  (cytosol)
   Genes: LBYS_RS12745

6. cytochrome oxidase bd (menaquinol-8: 2 protons)
   0.5 O2 [cytosol] + 2 H+ [cytosol] + Menaquinol 8 [cytosol] => H2O [cytosol] + 2 H+ [extracellular space] + Menaquinone 8 [cytosol]
   Genes: LBYS_RS10180

7. L-Lactate dehydrogenase (menaquinone), EC 1.1.2.3
   L-Lactate + Menaquinone 8 => Pyruvate + Menaquinol 8  (cytosol)
   Genes: LBYS_RS11645

Subsystem: Oxidative Phosphorylation